Cardiolipin Biosynthesis CL(16:0/18:1(11Z)/20:3(8Z,11Z,14Z)/20:4(5Z,8Z,11Z,14Z)) (SMP0083744, PW084762)

Organism: Caenorhabditis elegans
Category: Metabolite Pathway / Metabolic

Description
Cardiolipin (CL) is an important component of the inner mitochondrial membrane where it constitutes about 20% of the total lipid composition. It is essential for the optimal function of numerous enzymes that are involved in mitochondrial energy metabolism (Wikipedia). Cardiolipin biosynthesis occurs mainly in the mitochondria, but there also exists an alternative synthesis route for CDP-diacylglycerol that takes place in the endoplasmic reticulum. This second route may supplement this pathway. All membrane-localized enzymes are coloured dark green in the image. First, dihydroxyacetone phosphate (or glycerone phosphate) from glycolysis is used by the cytosolic enzyme glycerol-3-phosphate dehydrogenase [NAD(+)] to synthesize sn-glycerol 3-phosphate. Second, the mitochondrial outer membrane enzyme glycerol-3-phosphate acyltransferase esterifies an acyl-group to the sn-1 position of sn-glycerol 3-phosphate to form 1-acyl-sn-glycerol 3-phosphate (lysophosphatidic acid or LPA). Third, the enzyme 1-acyl-sn-glycerol-3-phosphate acyltransferase converts LPA into phosphatidic acid (PA or 1,2-diacyl-sn-glycerol 3-phosphate) by esterifying an acyl-group to the sn-2 position of the glycerol backbone. PA is then transferred to the inner mitochondrial membrane to continue cardiolipin synthesis. Fourth, magnesium-dependent phosphatidate cytidylyltransferase catalyzes the conversion of PA into CDP-diacylglycerol. Fifth, CDP-diacylglycerol--glycerol-3-phosphate 3-phosphatidyltransferase synthesizes phosphatidylglycerophosphate (PGP). Sixth, phosphatidylglycerophosphatase and protein-tyrosine phosphatase dephosphorylates PGP to form phosphatidylglycerol (PG). Last, cardiolipin synthase catalyzes the synthesis of cardiolipin by transferring a phosphatidyl group from a second CDP-diacylglycerol to PG.

Proteins
Probable glycerol-3-phosphate dehydrogenase 2 (gpdh-2, P34517); Probable cardiolipin synthase (CMP-forming) (crls-1, O01916); Uncharacterized protein (F13D11.3, Q19388); CDP-diacylglycerol--glycerol-3-phosphate 3-phosphatidyltransferase (pgs-1, Q9BL79); Phosphatidate cytidylyltransferase (cdgs-1, P53439); Putative 1-acyl-sn-glycerol-3-phosphate acyltransferase acl-1 (acl-1, Q93841); Probable glycerol-3-phosphate acyltransferase, mitochondrial (acl-6, Q22949)

Metabolites
CDP-DG(16:0/18:1(11Z)); CDP-DG(20:3(8Z,11Z,14Z)/20:4(5Z,8Z,11Z,14Z)); CL(16:0/18:1(11Z)/20:3(8Z,11Z,14Z)/20:4(5Z,8Z,11Z,14Z)); Coenzyme A; Cytidine monophosphate; Cytidine triphosphate; Dihydroxyacetone phosphate; Glycerol 3-phosphate; Hydrogen Ion; LPA(16:0/0:0); NAD; NADH; PA(16:0/18:1(11Z)); PG(16:0/18:1(11Z)); PGP(16:0/18:1(11Z)); Palmityl-CoA; Phosphate; Pyrophosphate; Water; cis-Vaccenoyl-CoA

Steps
1. NADH + Dihydroxyacetone phosphate + Hydrogen Ion => NAD + Glycerol 3-phosphate; catalyst: Glycerol-3-phosphate dehydrogenase [NAD(+)], cytoplasmic (gpdh-2)
2. Palmityl-CoA + Glycerol 3-phosphate => Coenzyme A + LPA(16:0/0:0); catalyst: Probable glycerol-3-phosphate acyltransferase, mitochondrial (acl-6)
3. LPA(16:0/0:0) + cis-Vaccenoyl-CoA => Coenzyme A + PA(16:0/18:1(11Z)); catalyst: Putative 1-acyl-sn-glycerol-3-phosphate acyltransferase acl-1 (acl-1)
4. Transport: PA(16:0/18:1(11Z)) [Mitochondrial Outer Membrane] => PA(16:0/18:1(11Z)) [Mitochondrial Inner Membrane]
5. Cytidine triphosphate + PA(16:0/18:1(11Z)) => CDP-DG(16:0/18:1(11Z)) + Pyrophosphate; catalyst: Phosphatidate cytidylyltransferase (cdgs-1); EC 2.7.7.41
6. CDP-DG(16:0/18:1(11Z)) + Glycerol 3-phosphate => Cytidine monophosphate + PGP(16:0/18:1(11Z)); catalyst: CDP-diacylglycerol--glycerol-3-phosphate 3-phosphatidyltransferase (pgs-1); EC 2.7.8.5
7. Water + PGP(16:0/18:1(11Z)) => PG(16:0/18:1(11Z)) + Phosphate; catalyst: Uncharacterized protein (F13D11.3)
8. CDP-DG(20:3(8Z,11Z,14Z)/20:4(5Z,8Z,11Z,14Z)) + PG(16:0/18:1(11Z)) => Cytidine monophosphate + CL(16:0/18:1(11Z)/20:3(8Z,11Z,14Z)/20:4(5Z,8Z,11Z,14Z)); catalyst: Probable cardiolipin synthase (CMP-forming) (crls-1)

Linked pathways
Glycolysis via Dihydroxyacetone phosphate

References
PMID 22409430, PMID 28978773, PMID 26121959, PMID 7906398, PMID 9851916, PMID 24449268